Stilbenoid, diarylheptanoid and gingerol biosynthesis in Cyanothece sp. (strain PCC 8802)
Subsystem of Path2Models BMID000000141964, a genome-scale metabolic model of Cyanothece sp. (strain PCC 8802). It holds 1 reaction and 1 gene.
The model assigns no subsystems; reactions are grouped by the KEGG pathway of their KEGG reaction, so a group may be only a fragment of its pathway. Arrows are two-way because the pipeline did not curate directions.

- H(+) + S-adenosyl-L-homocysteine + feruloyl-CoA <-> S-adenosyl-L-methionine + caffeoyl-CoA in the intracellular. S-Adenosyl-L-methionine:caffeoyl-CoA 3-O-methyltransferase (EC 2.1.1.104), encoded by MetaCyc_GJC3_2705_MONOMER.